Pathway: Lipopolysaccharide biosynthesis - Legionella pneumophila Lens (serogroup 1)
KEGG pathway lpf00540
Organism: Legionella pneumophila Lens (serogroup 1) (Prokaryotes > Bacteria > other Gammaproteobacteria > Legionella)
Genes are placed on KEGG's reference pathway by orthology. The organism may not use every step.
Class: Metabolism > Glycan biosynthesis and metabolism

KDO2-lipid A biosynthesis, Raetz pathway, LpxL-LpxM type (module M00060, partly present):
1. UDP-N-acetyl-alpha-D-glucosamine => UDP-3-O-(3-hydroxytetradecanoyl)-N-acetylglucosamine. (3R)-3-Hydroxytetradecanoyl-[acyl-carrier protein] + UDP-N-acetyl-alpha-D-glucosamine <=> Acyl-carrier protein + UDP-3-O-(3-hydroxytetradecanoyl)-N-acetylglucosamine (R04567, EC 2.3.1.129). Catalysed by UDP-N-acetylglucosamine acyltransferase: lpxA (lpl0549), lpxA (lpl2874).
2. UDP-3-O-(3-hydroxytetradecanoyl)-N-acetylglucosamine => UDP-3-O-(3-hydroxytetradecanoyl)-D-glucosamine. UDP-3-O-(3-hydroxytetradecanoyl)-N-acetylglucosamine + H2O <=> UDP-3-O-(3-hydroxytetradecanoyl)-D-glucosamine + Acetate (R04587, EC 3.5.1.108). Catalysed by UDP-3-O-[3-hydroxymyristoyl] N-acetylglucosamine deacetylase: lpxC (lpl2531).
3. UDP-3-O-(3-hydroxytetradecanoyl)-D-glucosamine => UDP-2,3-bis(3-hydroxytetradecanoyl)glucosamine. UDP-3-O-(3-hydroxytetradecanoyl)-D-glucosamine + (3R)-3-Hydroxytetradecanoyl-[acyl-carrier protein] <=> UDP-2,3-bis(3-hydroxytetradecanoyl)glucosamine + Acyl-carrier protein (R04550, EC 2.3.1.191). Catalysed by UDP-3-O-[3-hydroxymyristoyl] glucosamine N-acyltransferase: lpxD (lpl0100), lpxD (lpl0547), lpxD (lpl2873).
4. UDP-2,3-bis(3-hydroxytetradecanoyl)glucosamine => Lipid X. UDP-2,3-bis(3-hydroxytetradecanoyl)glucosamine + H2O <=> UMP + Lipid X (R04549, EC 3.6.1.54). Catalysed by UDP-2,3-diacylglucosamine hydrolase: lpl1474.
5. UDP-2,3-bis(3-hydroxytetradecanoyl)glucosamine + Lipid X => Lipid A disaccharide. UDP-2,3-bis(3-hydroxytetradecanoyl)glucosamine + Lipid X <=> UDP + Lipid A disaccharide (R04606, EC 2.4.1.182). Catalysed by lipid-A-disaccharide synthase: lpxB (lpl1322), lpxB (lpl2872).
6. Lipid A disaccharide => 2,3,2'3'-Tetrakis(3-hydroxytetradecanoyl)-D-glucosaminyl-1,6-beta-D-glucosamine 1,4'-bisphosphate. ATP + Lipid A disaccharide <=> ADP + 2,3,2'3'-Tetrakis(3-hydroxytetradecanoyl)-D-glucosaminyl-1,6-beta-D-glucosamine 1,4'-bisphosphate (R04657, EC 2.7.1.130). Catalysed by tetraacyldisaccharide 4'-kinase: lpxK (lpl1782).
7. 2,3,2'3'-Tetrakis(3-hydroxytetradecanoyl)-D-glucosaminyl-1,6-beta-D-glucosamine 1,4'-bisphosphate => 3-Deoxy-D-manno-octulosonyl-lipid IV(A). 2,3,2'3'-Tetrakis(3-hydroxytetradecanoyl)-D-glucosaminyl-1,6-beta-D-glucosamine 1,4'-bisphosphate + CMP-3-deoxy-D-manno-octulosonate <=> 3-Deoxy-D-manno-octulosonyl-lipid IV(A) + CMP (R04658, EC 2.4.99.12). Catalysed by 3-deoxy-D-manno-octulosonic-acid transferase: kdtA (lpl2261).
8. 3-Deoxy-D-manno-octulosonyl-lipid IV(A) => KDO2-lipid IVA. 3-Deoxy-D-manno-octulosonyl-lipid IV(A) + CMP-3-deoxy-D-manno-octulosonate <=> KDO2-lipid IVA + CMP (R05074, EC 2.4.99.13). Catalysed by 3-deoxy-D-manno-octulosonic-acid transferase: kdtA.
9. KDO2-lipid IVA => Lauroyl-KDO2-lipid IV(A). Dodecanoyl-[acyl-carrier protein] + KDO2-lipid IVA <=> Lauroyl-KDO2-lipid IV(A) + Acyl-carrier protein (R05146, EC 2.3.1.241). Catalysed by Kdo2-lipid IVA lauroyltransferase/acyltransferase: lpl0404, lpl2870, lpl2871.
10. Lauroyl-KDO2-lipid IV(A) => KDO2-lipid A. Reaction R05075. No gene is listed for this step.

Further reactions:
* Lipid IIA => Lipid IIB. Palmitoylphosphatidylcholine + Lipid IIA <=> 2-Acyl-sn-glycero-3-phosphocholine + Lipid IIB (R12206, EC 2.3.1.251). Catalysed by lipid IVA palmitoyltransferase: rcp (lpl0026).
* 2,3,2'3'-Tetrakis(3-hydroxytetradecanoyl)-D-glucosaminyl-1,6-beta-D-glucosamine 1,4'-bisphosphate => Lipid IVB. Palmitoylphosphatidylcholine + 2,3,2'3'-Tetrakis(3-hydroxytetradecanoyl)-D-glucosaminyl-1,6-beta-D-glucosamine 1,4'-bisphosphate <=> 2-Acyl-sn-glycero-3-phosphocholine + Lipid IVB (R12187, EC 2.3.1.251). Catalysed by lipid IVA palmitoyltransferase: rcp.
* Deacyl-lipid IVA => Deacyl-lipid IVB. Palmitoylphosphatidylcholine + Deacyl-lipid IVA <=> 2-Acyl-sn-glycero-3-phosphocholine + Deacyl-lipid IVB (R12200, EC 2.3.1.251). Catalysed by lipid IVA palmitoyltransferase: rcp.
* KDO2-lipid A => C16-KDO2-lipid A. Palmitoylphosphatidylcholine + KDO2-lipid A <=> 2-Acyl-sn-glycero-3-phosphocholine + C16-KDO2-lipid A (R12211, EC 2.3.1.251). Catalysed by lipid IVA palmitoyltransferase: rcp.
* D-Arabinose 5-phosphate => 3-Deoxy-D-manno-octulosonate 8-phosphate. 3-Deoxy-D-manno-octulosonate 8-phosphate + Orthophosphate <=> Phosphoenolpyruvate + D-Arabinose 5-phosphate + H2O (R03254, EC 2.5.1.55). Catalysed by 2-dehydro-3-deoxyphosphooctonate aldolase (KDO 8-P synthase): kdsA (lpl1191).
* 3-Deoxy-D-manno-octulosonate 8-phosphate => 3-Deoxy-D-manno-octulosonate. 3-Deoxy-D-manno-octulosonate 8-phosphate + H2O <=> 3-Deoxy-D-manno-octulosonate + Orthophosphate (R03350, EC 3.1.3.45). Catalysed by 3-deoxy-D-manno-octulosonate 8-phosphate phosphatase (KDO 8-P phosphatase): lpl0870.
* 3-Deoxy-D-manno-octulosonate => CMP-3-deoxy-D-manno-octulosonate. CTP + 3-Deoxy-D-manno-octulosonate <=> Diphosphate + CMP-3-deoxy-D-manno-octulosonate (R03351, EC 2.7.7.38). Catalysed by 3-deoxy-manno-octulosonate cytidylyltransferase (CMP-KDO synthetase): kdsB (lpl1883).
* Sedoheptulose 7-phosphate <=> D-glycero-beta-D-manno-Heptose 7-phosphate (R05645, EC 5.3.1.28). Catalysed by D-sedoheptulose 7-phosphate isomerase: lpl2921.
* D-glycero-beta-D-manno-Heptose 1,7-bisphosphate => D-glycero-beta-D-manno-Heptose 1-phosphate. D-glycero-beta-D-manno-Heptose 1,7-bisphosphate + H2O <=> D-glycero-beta-D-manno-Heptose 1-phosphate + Orthophosphate (R05647, EC 3.1.3.82). Catalysed by D-glycero-D-manno-heptose 1,7-bisphosphate phosphatase: lpl1803.
* Sedoheptulose 7-phosphate <=> D-glycero-alpha-D-manno-Heptose 7-phosphate (R09769, EC 5.3.1.28). Catalysed by D-sedoheptulose 7-phosphate isomerase: lpl2921.
* D-glycero-alpha-D-manno-Heptose 1,7-bisphosphate => D-glycero-alpha-D-manno-Heptose 1-phosphate. D-glycero-alpha-D-manno-Heptose 1,7-bisphosphate + H2O <=> D-glycero-alpha-D-manno-Heptose 1-phosphate + Orthophosphate (R09771, EC 3.1.3.83). Catalysed by D-glycero-D-manno-heptose 1,7-bisphosphate phosphatase: lpl1803.
* Octadecanoyl-[acyl-carrier protein] + H. pylori KDO2-lipid IVA <=> Stearoyl-KDO2-lipid IVA + Acyl-carrier protein (R12193, EC 2.3.1.-). Catalysed by Kdo2-lipid IVA lauroyltransferase/acyltransferase: lpl0404, lpl2870, lpl2871.
* D-Arabinose 5-phosphate <=> D-Ribulose 5-phosphate (R01530, EC 5.3.1.13). Catalysed by arabinose-5-phosphate isomerase: kdsD (lpl0871).
* 3-Deoxy-D-manno-octulosonyl-lipid IV(A) + CMP-3-deoxy-D-manno-octulosonate <=> Di[3-deoxy-D-manno-octulosonyl]-lipid IV(A) + CMP (R06285, EC 2.4.99.13). Catalysed by 3-deoxy-D-manno-octulosonic-acid transferase: kdtA.

Other genes on the map:
* lpl2876: hypothetical protein [K02843; EC 2.4.99.24]
* lpl0853: hypothetical protein [K02847; EC 2.4.99.26]
